A KEGG organism pathway
Organism: Streptomyces harbinensis (Prokaryotes > Bacteria > Actinomycetota > Streptomyces)
Genes are placed on KEGG's reference pathway by orthology. The organism may not use every step.
Only part of this genome's gene assignments is listed here.

## Reaction sequence 1
(1) Sulfate => Adenylyl sulfate. ATP + Sulfate <=> Diphosphate + Adenylyl sulfate (R00529, EC 2.7.7.4). Catalysed by sulfate adenylyltransferase subunit 1: HUT13_23470; sulfate adenylyltransferase subunit 2: cysD (HUT13_23475).
(2) Adenylyl sulfate => 3'-Phosphoadenylyl sulfate. ATP + Adenylyl sulfate <=> ADP + 3'-Phosphoadenylyl sulfate (R00509, EC 2.7.1.25). Catalysed by adenylylsulfate kinase: cysC (HUT13_23480).
(3) 3'-Phosphoadenylyl sulfate => Sulfite. Thioredoxin + 3'-Phosphoadenylyl sulfate <=> Thioredoxin disulfide + Sulfite + Adenosine 3',5'-bisphosphate (R02021, EC 1.8.4.8). Catalysed by phosphoadenosine phosphosulfate reductase: HUT13_23485.
(4) Sulfite => Hydrogen sulfide. Hydrogen sulfide + 6 Oxidized ferredoxin + 3 H2O <=> Sulfite + 6 Reduced ferredoxin + 6 H+ (R00859, EC 1.8.7.1). Catalysed by sulfite reductase (ferredoxin): HUT13_23495.

## Further reactions
* Hydrogen sulfide => L-Cysteine. O-Acetyl-L-serine + Hydrogen sulfide <=> L-Cysteine + Acetate (R00897, EC 2.5.1.47). Catalysed by cysteine synthase: cysK (HUT13_01140), HUT13_04165, HUT13_21225.

## Other genes on the map
* HUT13_00710: hypothetical protein [K16937; EC 1.8.5.2]
* HUT13_17150: DoxX family membrane protein [K16937; EC 1.8.5.2]

This pathway is Sulfur cycle - Streptomyces harbinensis.
KEGG pathway shar01320
Class: Pathway map

Sulfur is one of the six most common chemical elements CHNOPS that constitute living organisms. This map shows a biogeochemical cycle of sulfur compounds and how different microorganisms are responsible for chemical transformations under different environments including atmospheric, hydrospheric and lithospheric environments. Details of chemical reactions and responsible enzymes are shown in map00920 for Sulfur metabolism. Here chemical transformations are represented by KEGG modules, including sulfur reduction from elemental sulfur to hydrogen sulfide by sulfur-reducing bacteria and archaea, sulfide oxidation from hydrogen sulfide to elemental sulfur by sulfur-oxidizing phototrophs, sulfur oxidataion from thiosulfate to sulfate by sulfur-oxidizing chemotrophs, dissimilatory sulfate reduction by sulfate-reducing bacteria and archaea, and assimilatory sulfate reduction by both prokaryotes and eukaryotes excluding animals.

## Modules complete in this genome
* Cysteine biosynthesis, serine => cysteine (M00021)
* Assimilatory sulfate reduction, sulfate => H2S (M00176)
